One subsystem of Leuconostoc mesenteroides subsp. cremoris ATCC 19254 (opencobra/cobratoolbox), a genome-scale metabolic model of Leuconostoc mesenteroides subsp. cremoris ATCC 19254: 6 reactions and 10 genes.

reaction | equation | compartment | EC | gene rule | PMID
5aizc decarboxylase | 5-amino-1-(5-phospho-D-ribosyl)imidazole-4-carboxylate + H+ -> 5-amino-1-(5-phospho-D-ribosyl)imidazole + CO2 | cytosol | - | 586220.3.peg.977 and 586220.3.peg.978 | -
adenosine hydrolase | Adenosine + H2O -> Adenine + D-ribose | cytosol | 3.2.2.1, 3.2.2.7, 3.2.2.8 | 586220.3.peg.1440 or 586220.3.peg.860 or (586220.3.peg.895 and 586220.3.peg.896 and 586220.3.peg.897) | -
R06605 (unclear reaction, KEGG) | 5-Hydroxy-2-oxo-4-ureido-2,5-dihydro-1H-imidazole-5-carboxylate + H+ -> (R)-Allantoin + CO2 | cytosol | - | - | -
2-oxo-4-hydroxy-4-carboxy-5-ureidoimidazoline decarboxylase | 5-Hydroxy-2-oxo-4-ureido-2,5-dihydro-1H-imidazole-5-carboxylate + H+ -> Allantoin + CO2 | cytosol | - | - | -
RE3352C | 5-Hydroxyisourate + H2O <-> Allantoin + CO2 | cytosol | - | - | -
Xanthine phosphoribosyltransferase, reversible | Diphosphate + Xanthosine 5-phosphate <-> 5-Phospho-alpha-D-ribose 1-diphosphate + Xanthine | cytosol | - | 586220.3.peg.1608 or 586220.3.peg.233 or 586220.3.peg.810 | -

Subsystem: Purine catabolism